Nitrogen metabolism in Staphylococcus epidermidis
Subsystem of 1282.4634 (emmamglass/PATHGENN), a genome-scale metabolic model of Staphylococcus epidermidis. It holds 4 reactions and 10 genes.
The model file names no subsystems; reactions are grouped by the subsystem or pathway that their identifiers have in BiGG, VMH, KEGG or MetaCyc, so a group may be only a fragment of its pathway.
The model names genes by KEGG entries, such as sepp:SEB_00858. These are probably homologs, not this organism's own genes.

- Carbamate + ATP <=> ADP + Carbamoylphosphate in the cytosol. ATP:carbamate phosphotransferase (EC 2.7.2.2), encoded by sepp:SEB_00858 or sep:SE0878 or ser:SERP2352 or haxi:HAALTHF_04080n or sax:USA300HOU_0066.
- N2 + 16 H2O + 16 ATP + 8 Reducedferredoxin <=> H2 + 16 ADP + 16 Phosphate + 2 NH3 + 6 H+ + 8 Oxidizedferredoxin in the cytosol. reduced ferredoxin:dinitrogen oxidoreductase (ATP-hydrolysing) (EC 1.18.6.1), encoded by mfe:Mefer_1138.
- 2 H2O + 3 NADP + NH3 => 3 NADPH + 4 H+ + Nitrite in the cytosol. Nitrite Reductase (Nad(P)H) (EC 1.7.1.4), no gene assigned.
- 3 NADH + 4 H+ + Nitrite => NH4OH + H2O + 3 NAD in the cytosol. ammonium-hydroxide:NADP+ oxidoreductase (EC 1.7.1.4), encoded by chd:Calhy_1300 or ser:SERP1989 or ser:SERP1990 or tma:TM0754.